One subsystem of Model Exported from COBRA Toolbox (emilpaulitz/PCM), a genome-scale metabolic model of an organism or community that the file does not name: 7 reactions and 4 genes.

1. riboflavin synthase; 2.5.1.9
   2 6,7-Dimethyl-8-(D-ribityl)lumazine + 249.053 prot_G00575 → Riboflavin + 5-Amino-6-(1-D-ribitylamino)uracil  (chloroplast)
   Genes: ATShahdara_2G20060

2. 5-amino-6-(5-phospho-D-ribitylamino)uracil phosphohydrolase (reversible), EC 3.1.3.104
   Orthophosphate + 2 H+, proton + 5-Amino-6-(1-D-ribitylamino)uracil + 3.51756 prot_G01155 → H2O, water + 5-Amino-6-(5'-phospho-D-ribitylamino)uracil  (chloroplast)
   Genes: ATShahdara_4G18660

3. GTP 7,8-8,9-dihydrolase (diphosphate-forming), EC 3.5.4.25
   4 H2O, water + Guanosine triphosphate + 0.0316763 prot_G01476 → 2 Orthophosphate + Formate + H+, proton + 2,5-Diamino-6-(5-phospho-D-ribosylamino)pyrimidin-4(3H)-one  (chloroplast)
   Genes: ATShahdara_5G62760

4. GTP 7,8-8,9-dihydrolase (diphosphate-forming) (reversible), EC 3.5.4.25
   2 Orthophosphate + Formate + H+, proton + 2,5-Diamino-6-(5-phospho-D-ribosylamino)pyrimidin-4(3H)-one + 0.0316763 prot_G01476 → 4 H2O, water + Guanosine triphosphate  (chloroplast)
   Genes: ATShahdara_5G62760

5. diaminohydroxyphosphoribosylaminopyrimidine deaminase; 3.5.4.26
   H2O, water + H+, proton + 2,5-Diamino-6-(5-phospho-D-ribosylamino)pyrimidin-4(3H)-one + 2.45614 prot_G01041 → 5-Amino-6-(5'-phosphoribosylamino)uracil + Ammonia  (chloroplast)
   Genes: ATShahdara_4G27870

6. aminodioxyphosphoribosylaminopyrimidine reductase; 1.1.1.193
   NADPH + H+, proton + 5-Amino-6-(5'-phosphoribosylamino)uracil + 1.67493 prot_G01041 → NADP+ + 5-Amino-6-(5'-phospho-D-ribitylamino)uracil  (chloroplast)
   Genes: ATShahdara_4G27870

7. 5-amino-6-(5-phospho-D-ribitylamino)uracil phosphohydrolase, EC 3.1.3.104
   H2O, water + 5-Amino-6-(5'-phospho-D-ribitylamino)uracil + 3.51756 prot_G01155 → Orthophosphate + 2 H+, proton + 5-Amino-6-(1-D-ribitylamino)uracil  (chloroplast)
   Genes: ATShahdara_4G18660

Subsystem: MetaCyc:flavin biosynthesis I (bacteria and plants)